A KEGG organism pathway
Organism: Aliarcobacter butzleri 7h1h (Prokaryotes > Bacteria > Campylobacterota > Aliarcobacter)
The steps and any description are KEGG's general ones. This genome's genes are matched to them by orthology.

[Interactions and regulation (reference wiring, genes placed by orthology)]
A7H1H_1120 [liaR] induces expression of A7H1H_1120 [liaR].
glnD activates A7H1H_0203 [glnB]/A7H1H_1143 [glnB].
Hydrogen is linked to hupS (relation type not given).
The complex of cheA + A7H1H_0187 [mcp] group (A7H1H_0187 [mcp], A7H1H_0326 [mcp], A7H1H_0536 [mcp], A7H1H_0538 [mcp], A7H1H_0593 [mcp], A7H1H_0624 [mcp], A7H1H_0729 [mcp], A7H1H_0772 [mcp], A7H1H_0775 [mcp], A7H1H_0778 [mcp], A7H1H_0830 [mcp], A7H1H_0966 [mcp], A7H1H_1065 [mcp], A7H1H_1303 [mcp], A7H1H_1423 [mcp], A7H1H_1503 [mcp], A7H1H_1653 [mcp], A7H1H_1766 [mcp], A7H1H_1920 [mcp], A7H1H_2254 [mcp]) + cheW activates cheY1/cheY2/A7H1H_1357 [cheY], cheB and cheV by phosphorylation.
cheB inhibits A7H1H_0187 [mcp] group by demethylation.
cheR activates A7H1H_0187 [mcp] group by methylation.

[Genes]
A7H1H_0095: two-component system response regulator [K07657]
pstS (A7H1H_0088): phosphate ABC transporter, periplasmic phosphate-binding protein [K02040]
htrA (A7H1H_2038): periplasmic heat shock serine protease HtrA, Do family [K04771; EC 3.4.21.107]
A7H1H_0064: outer membrane efflux protein, OEP family [K07796]
A7H1H_0065: RND family efflux system, membrane fusion protein [K07798]
A7H1H_0066: heavy metal efflux system, membrane protein [K07787]
A7H1H_1112: hypothetical protein [K02406]
flaA (A7H1H_2214): flagellin [K02406]
flaB (A7H1H_2215): flagellin [K02406]
motA (A7H1H_0401): flagellar motor protein [K02556]
A7H1H_1285: two-component system response regulator [K07667]
dnaA (A7H1H_0001): chromosomal replication initiator protein [K02313]
dltA (A7H1H_1277): D-alanine activating enzyme [K03367; EC 6.1.1.13]
dltB (A7H1H_1278): D-alanyl transfer protein [K03739]
dltD (A7H1H_1280): poly D-alanine transfer protein [K03740]
A7H1H_1858: hypothetical protein [K01644; EC 4.1.3.34]
A7H1H_1861: putative citrate lyase [K01644; EC 4.1.3.34]
A7H1H_0943: major facilitator superfamily protein, putative oxalate:formate antiporter [K08177]
fdhC (A7H1H_1513): formate dehydrogenase, cytochrome b556 subunit [K08350]
A7H1H_1120: two-component system response regulator [K11618]
glnD (A7H1H_0199): protein-P-II uridylyltransferase [K00990; EC 2.7.7.59]
A7H1H_0203: nitrogen regulatory protein P-II, GlnB/GlnK [K04751]
A7H1H_1143: nitrogen regulatory protein P-II, GlnB/GlnK [K04751]
glnA (A7H1H_1838): glutamine synthetase [K01915; EC 6.3.1.2]
dctA (A7H1H_0196): C4-dicarboxylate transport protein [K11103]
hupS (A7H1H_1456): [NiFe] hydrogenase, small subunit [K23548; EC 1.12.99.6]
hydC (A7H1H_1447): [NiFe] hydrogenase, cytochrome b subunit [K03620]
hyaC (A7H1H_1452): hydrogenase 1, cytochrome b subunit [K03620]
cheR (A7H1H_1190): MCP protein methyltransferase [K00575; EC 2.1.1.80]
A7H1H_0187: 4HB_MCP sensor-containing MCP-domain signal transduction protein [K03406]
A7H1H_0326: MCP-domain signal transduction protein [K03406]
A7H1H_0536: MCP-domain signal transduction protein [K03406]
A7H1H_0538: 4HB_MCP sensor-containing MCP-domain signal transduction protein [K03406]
A7H1H_0593: PAS/PAC sensor-containing MCP-domain signal transduction protein [K03406]
A7H1H_0624: MCP-domain signal transduction protein [K03406]
A7H1H_0729: MCP-domain signal transduction protein (DUF3365 domain) [K03406]
A7H1H_0772: MCP-domain signal transduction protein [K03406]
A7H1H_0775: Cache1 sensor-containing MCP-domain signal transduction protein [K03406]
A7H1H_0778: 4HB_MCP sensor-containing MCP-domain signal transduction protein [K03406]
A7H1H_0830: MCP-domain signal transduction protein [K03406]
A7H1H_0966: MCP-domain signal transduction protein [K03406]
A7H1H_1065: MCP-domain signal transduction protein [K03406]
A7H1H_1303: Cache2 sensor-containing MCP-domain signal transduction protein [K03406]
A7H1H_1423: MCP-domain signal transduction protein [K03406]
A7H1H_1503: NIT sensor-containing MCP-domain signal transduction protein [K03406]
A7H1H_1653: Cache sensor-containing MCP-domain signal transduction protein [K03406]
A7H1H_1766: MCP-domain signal transduction protein [K03406]
A7H1H_1920: Cache2 sensor-containing MCP-domain signal transduction protein [K03406]
A7H1H_2254: Cache1 sensor-containing MCP-domain signal transduction protein [K03406]
cheW (A7H1H_0429): purine-binding chemotaxis protein CheW [K03408]
cheA (A7H1H_1189): chemotaxis sensory histidine kinase [K03407; EC 2.7.13.3]
cheY1 (A7H1H_1188): chemotaxis regulatory protein [K03413]
A7H1H_1357: two-component system response regulator [K03413]
cheY2 (A7H1H_1903): chemotaxis regulatory protein [K03413]
cheB (A7H1H_1192): MCP protein-glutamate methylesterase (signal receiver domain) [K03412; EC 3.1.1.61, 3.5.1.44]
cheV (A7H1H_0609): chemotaxis signal transduction protein CheV [K03415]
dctP (A7H1H_0360): C4-dicarboxylate-binding periplasmic protein [K11688]
dctQ (A7H1H_0361): C4-dicarboxylate transport system, permease small subunit [K11689]
dctM (A7H1H_0362): C4-dicarboxylate transport protein [K11690]
petA (A7H1H_2003): ubiquinol cytochrome c oxidoreductase, 2Fe-2S subunit [K00411; EC 7.1.1.8]
petB (A7H1H_2002): ubiquinol cytochrome c oxidoreductase, cytochrome b subunit [K00412]
petC (A7H1H_2001): ubiquinol cytochrome c oxidoreductase, cytochrome c subunit [K00413]
A7H1H_0562: cytochrome c553 [K08738]
cyf (A7H1H_1312): cytochrome c553 [K08738]
A7H1H_0442: hypothetical protein [K00404; EC 7.1.1.9]
ccoN (A7H1H_2020): cytochrome c oxidase, cbb3-type, subunit I [K00404; EC 7.1.1.9]
ccoO (A7H1H_2019): cytochrome c oxidase, cbb3-type, subunit II [K00405]
ccoQ (A7H1H_2018): cytochrome c oxidase, cbb3-type, subunit IV [K00407]
ccoP (A7H1H_2017): cytochrome c oxidase, cbb3-type, subunit III [K00406]
cioA (A7H1H_1087): cyanide-insensitive cytochrome oxidase, subunit I [K00425; EC 7.1.1.7]
cioB (A7H1H_1086): cyanide-insensitive cytochrome oxidase, subunit II [K00426; EC 7.1.1.7]
A7H1H_0692: outer membrane efflux protein [K12340]
A7H1H_0799: outer membrane efflux protein [K12340]
A7H1H_1167: TolC-like outer membrane efflux protein [K12340]
A7H1H_1802: hypothetical protein [K12340]
A7H1H_0591: low molecular weight protein-tyrosine-phosphatase [K25307; EC 3.1.3.48]
A7H1H_2094: sigma factor regulatory protein, FecR/PupR family [K07165]

The pathway described above: Two-component system - Aliarcobacter butzleri 7h1h
KEGG pathway abl02020
Class: Environmental Information Processing > Signal transduction
